Penicillin and cephalosporin biosynthesis in Singulisphaera acidiphila (strain ATCC BAA-1392 / DSM 18658 / VKM B-2454 / MOB10)
Subsystem of Path2Models BMID000000142412, a genome-scale metabolic model of Singulisphaera acidiphila (strain ATCC BAA-1392 / DSM 18658 / VKM B-2454 / MOB10). It holds 1 reaction and 1 gene.
The model assigns no subsystems; reactions are grouped by the KEGG pathway of their KEGG reaction, so a group may be only a fragment of its pathway. Arrows are two-way because the pipeline did not curate directions.

1. Penicillin amidohydrolase, EC 3.5.1.11
   H2O + penicillin <=> 6-aminopenicillanic acid zwitterion + fatty acid anion  (intracellular)
   Genes: Sinac_6391